A KEGG organism pathway
Organism: Deinococcus taeanensis (Prokaryotes > Bacteria > Deinococcota > Deinococcus) (part 2 of 2)
Derived from the reference map by orthology, which does not show that the pathway is active here.

[Further reactions]
* D-Fructose 6-phosphate <=> D-Fructose 1,6-bisphosphate. ATP + D-Fructose 6-phosphate <=> ADP + D-Fructose 1,6-bisphosphate (R00756, EC 2.7.1.11). Catalysed by 6-phosphofructokinase 1: pfkA (LAJ19_04575).
* Oxaloacetate <=> Phosphoenolpyruvate. ATP + Oxaloacetate <=> ADP + Phosphoenolpyruvate + CO2 (R00341, EC 4.1.1.49). Catalysed by phosphoenolpyruvate carboxykinase (ATP): pckA (LAJ19_05445).
* 2-Oxo-2,3-dihydrofuran-5-acetate <=> 3-Oxoadipate. 2-Oxo-2,3-dihydrofuran-5-acetate + H2O <=> 3-Oxoadipate (R02991, EC 3.1.1.24). Catalysed by 3-oxoadipate enol-lactonase: LAJ19_08035.
* 3-(Methylthio)propanoyl-CoA <=> 3-(Methylthio)acryloyl-CoA. 3-(Methylthio)propanoyl-CoA + Acceptor <=> 3-(Methylthio)acryloyl-CoA + Reduced acceptor (R11130, EC 1.3.99.41). Catalysed by 3-(methylsulfanyl)propanoyl-CoA dehydrogenase: LAJ19_00045.
* (Z)-But-2-ene-1,2,3-tricarboxylate <=> (2S,3R)-3-Hydroxybutane-1,2,3-tricarboxylate. (2S,3R)-3-Hydroxybutane-1,2,3-tricarboxylate <=> (Z)-But-2-ene-1,2,3-tricarboxylate + H2O (R04425, EC 4.2.1.99). Catalysed by aconitate hydratase A / 2-methylisocitrate dehydratase: acnA.
* Acetaldehyde <=> Acetate. Acetaldehyde + NAD+ + H2O <=> Acetate + NADH + H+ (R00710, EC 1.2.1.3). Catalysed by aldehyde dehydrogenase (NAD+): LAJ19_11300.
* Glycolate <=> Glyoxylate. Glycolate + Oxygen <=> Glyoxylate + Hydrogen peroxide (R00475, EC 1.1.3.15). Catalysed by glycolate dehydrogenase FAD-linked subunit: LAJ19_07395; glycolate dehydrogenase iron-sulfur subunit: glcF (LAJ19_07400).
* Glycolate <=> Glyoxylate. Glycolate + Acceptor <=> Glyoxylate + Reduced acceptor (R00476, EC 1.1.99.14). Catalysed by glycolate dehydrogenase FAD-linked subunit: LAJ19_07395; glycolate dehydrogenase iron-sulfur subunit: glcF.
* Pyruvate <=> Phosphoenolpyruvate. ATP + Pyruvate <=> ADP + Phosphoenolpyruvate (R00200, EC 2.7.1.40). Catalysed by pyruvate kinase: pyk (LAJ19_13060).
* Pyruvate <=> Acetyl-CoA. Pyruvate + CoA + NAD+ <=> Acetyl-CoA + CO2 + NADH + H+ (R00209, EC 1.2.1.104). Catalysed by pyruvate dehydrogenase E1 component subunit alpha: pdhA (LAJ19_02635); pyruvate dehydrogenase E1 component subunit beta: LAJ19_02630; pyruvate dehydrogenase E1 component: aceE (LAJ19_01345); dihydrolipoyl dehydrogenase: lpdA (LAJ19_00385), lpdA (LAJ19_12105); pyruvate dehydrogenase E2 component (dihydrolipoyllysine-residue acetyltransferase): aceF (LAJ19_01350).
* Pyruvate + Succinate semialdehyde <=> 2,4-Dihydroxyhept-2-enedioate. Succinate semialdehyde + Pyruvate <=> 2,4-Dihydroxyhept-2-enedioate (R01647, EC 4.1.2.52). Catalysed by 4-hydroxy-2-oxoheptanedioate aldolase: LAJ19_14465, hpaI (LAJ19_18075).
* Succinate semialdehyde <=> Succinate. Succinate semialdehyde + NAD+ + H2O <=> Succinate + NADH + H+ (R00713, EC 1.2.1.16). Catalysed by succinate-semialdehyde dehydrogenase / glutarate-semialdehyde dehydrogenase: LAJ19_08025, LAJ19_15945.
* Succinate semialdehyde <=> Succinate. Succinate semialdehyde + NADP+ + H2O <=> Succinate + NADPH + H+ (R00714, EC 1.2.1.16, 1.2.1.79). Catalysed by succinate-semialdehyde dehydrogenase / glutarate-semialdehyde dehydrogenase: LAJ19_08025, LAJ19_15945.
* (S)-3-Hydroxybutanoyl-CoA <=> Acetoacetyl-CoA. (S)-3-Hydroxybutanoyl-CoA + NADP+ <=> Acetoacetyl-CoA + NADPH + H+ (R01976, EC 1.1.1.157). Catalysed by 3-hydroxybutyryl-CoA dehydrogenase: LAJ19_04605.
* Adipyl-CoA <=> 5-Carboxy-2-pentenoyl-CoA. Adipyl-CoA + FAD <=> 5-Carboxy-2-pentenoyl-CoA + FADH2 (R06943, EC 1.3.99.-). Catalysed by acyl-CoA dehydrogenase: LAJ19_10770.
* L-Glutamate <=> L-Glutamine. 2 L-Glutamate + NADP+ <=> L-Glutamine + 2-Oxoglutarate + NADPH + H+ (R00114, EC 1.4.1.13). Catalysed by glutamate synthase (NADPH) large chain: LAJ19_01065; glutamate synthase (NADPH) small chain: LAJ19_01070.
* L-Glutamate <=> 2-Oxoglutarate. L-Glutamate + NAD+ + H2O <=> 2-Oxoglutarate + Ammonia + NADH + H+ (R00243, EC 1.4.1.3). Catalysed by glutamate dehydrogenase (NAD(P)+): LAJ19_00630, LAJ19_00635, LAJ19_17005.
* 2-Oxoglutarate <=> Succinyl-CoA. 2-Oxoglutarate + CoA + NAD+ <=> Succinyl-CoA + CO2 + NADH + H+ (R08549, EC 1.2.1.105). Catalysed by 2-oxoglutarate dehydrogenase E1 component: LAJ19_11415; dihydrolipoyl dehydrogenase: lpdA; 2-oxoglutarate dehydrogenase E2 component (dihydrolipoamide succinyltransferase): odhB (LAJ19_11420).
* 4-Aminobutanoate <=> Succinate semialdehyde. 4-Aminobutanoate + 2-Oxoglutarate <=> Succinate semialdehyde + L-Glutamate (R01648, EC 2.6.1.19). Catalysed by 4-aminobutyrate aminotransferase: LAJ19_02840; 4-aminobutyrate aminotransferase / (S)-3-amino-2-methylpropionate transaminase / 5-aminovalerate transaminase: gabT.
* L-Glutamate <=> L-Glutamyl-tRNA(Glu). tRNA(Glu) + L-Glutamate + ATP <=> L-Glutamyl-tRNA(Glu) + Diphosphate + AMP (R05578, EC 6.1.1.17). Catalysed by glutamyl-tRNA synthetase: gltX (LAJ19_02640), gluQRS (LAJ19_06265).
* L-Glutamyl-tRNA(Glu) <=> (S)-4-Amino-5-oxopentanoate. L-Glutamyl-tRNA(Glu) + NADPH + H+ <=> (S)-4-Amino-5-oxopentanoate + tRNA(Glu) + NADP+ (R04109, EC 1.2.1.70). Catalysed by glutamyl-tRNA reductase: hemA (LAJ19_02290).
* (S)-4-Amino-5-oxopentanoate <=> 5-Aminolevulinate. 5-Aminolevulinate <=> (S)-4-Amino-5-oxopentanoate (R02272, EC 5.4.3.8). Catalysed by glutamate-1-semialdehyde 2,1-aminomutase: hemL (LAJ19_03430).
* 5-Aminolevulinate <=> Porphobilinogen. 2 5-Aminolevulinate <=> Porphobilinogen + 2 H2O (R00036, EC 4.2.1.24). Catalysed by porphobilinogen synthase: hemB (LAJ19_08545).
* Porphobilinogen <=> Hydroxymethylbilane. 4 Porphobilinogen + H2O <=> Hydroxymethylbilane + 4 Ammonia (R00084, EC 2.5.1.61). Catalysed by hydroxymethylbilane synthase: hemC (LAJ19_00465).
* Hydroxymethylbilane <=> Uroporphyrinogen III. Hydroxymethylbilane <=> Uroporphyrinogen III + H2O (R03165, EC 4.2.1.75). Catalysed by uroporphyrinogen-III synthase: LAJ19_18705; uroporphyrinogen III methyltransferase / synthase: cobA (LAJ19_02280).
* Uroporphyrinogen III <=> Precorrin 2. 2 S-Adenosyl-L-methionine + Uroporphyrinogen III <=> 2 S-Adenosyl-L-homocysteine + Precorrin 2 (R03194, EC 2.1.1.107). Catalysed by uroporphyrinogen III methyltransferase / synthase: cobA.
* Isocitrate <=> Glyoxylate. Isocitrate <=> Succinate + Glyoxylate (R00479, EC 4.1.3.1). Catalysed by isocitrate/methylisocitrate lyase: aceA (LAJ19_06985).
* 3-Phospho-D-glycerate <=> 3-Phosphonooxypyruvate. 3-Phospho-D-glycerate + NAD+ <=> 3-Phosphonooxypyruvate + NADH + H+ (R01513, EC 1.1.1.95). Catalysed by D-3-phosphoglycerate dehydrogenase / 2-oxoglutarate reductase: serA (LAJ19_07295).
* Glycerone phosphate <=> Methylglyoxal. Glycerone phosphate <=> Methylglyoxal + Orthophosphate (R01016, EC 4.2.3.3). Catalysed by methylglyoxal synthase: LAJ19_11170.
* D-Ribose 5-phosphate <=> 5-Phospho-alpha-D-ribose 1-diphosphate. ATP + D-Ribose 5-phosphate <=> AMP + 5-Phospho-alpha-D-ribose 1-diphosphate (R01049, EC 2.7.6.1). Catalysed by ribose-phosphate pyrophosphokinase: LAJ19_09860.
* Hydrogen sulfide + O-Acetyl-L-serine <=> Acetate + L-Cysteine. O-Acetyl-L-serine + Hydrogen sulfide <=> L-Cysteine + Acetate (R00897, EC 2.5.1.47). Catalysed by cysteine synthase: cysK (LAJ19_04155).
* L-Serine <=> 5,10-Methylenetetrahydromethanopterin. L-Serine + 5,6,7,8-Tetrahydromethanopterin <=> 5,10-Methylenetetrahydromethanopterin + Glycine + H2O (R09099, EC 2.1.2.1). Catalysed by glycine hydroxymethyltransferase: LAJ19_01085.
* 2-Phospho-D-glycerate <=> 3-Phospho-D-glycerate (R01518, EC 5.4.2.11, 5.4.2.12). Catalysed by 2,3-bisphosphoglycerate-dependent phosphoglycerate mutase: LAJ19_05325, LAJ19_06200, LAJ19_18365; 2,3-bisphosphoglycerate-independent phosphoglycerate mutase: LAJ19_12035.
* alpha-D-Glucose 6-phosphate <=> beta-D-Fructose 6-phosphate (R02740, EC 5.3.1.9). Catalysed by glucose-6-phosphate isomerase: pgi.
* 4-Hydroxybenzoate <=> Phenol. 4-Hydroxybenzoate <=> Phenol + CO2 (R01238, EC 4.1.1.61). Catalysed by flavin prenyltransferase: LAJ19_12685.
* Formate <=> CO2. Formate + NAD+ <=> H+ + CO2 + NADH (R00519, EC 1.17.1.9). Catalysed by formate dehydrogenase major subunit: fdhF (LAJ19_07055), fdhF (LAJ19_20225).
* 2,3-Dihydroxytoluene <=> 2-Hydroxy-6-keto-2,4-heptadienoate. 2,3-Dihydroxytoluene + Oxygen <=> 2-Hydroxy-6-keto-2,4-heptadienoate (R04089, EC 1.13.11.2). Catalysed by catechol 2,3-dioxygenase: LAJ19_16535, LAJ19_16545, LAJ19_19610.
* D-Gluconic acid <=> 6-Phospho-D-gluconate. ATP + D-Gluconic acid <=> ADP + 6-Phospho-D-gluconate (R01737, EC 2.7.1.12). Catalysed by gluconokinase: LAJ19_03905.
* 2-Oxohept-3-enedioate <=> 2,4-Dihydroxyhept-2-enedioate. 2-Oxohept-3-enedioate + H2O <=> 2,4-Dihydroxyhept-2-enedioate (R04132, EC 4.2.1.-). Catalysed by 2-oxo-hept-3-ene-1,7-dioate hydratase: hpaH (LAJ19_18070).
* 3-Hydroxypimeloyl-CoA <=> 3-Oxopimeloyl-CoA. 3-Hydroxypimeloyl-CoA + NAD+ <=> 3-Oxopimeloyl-CoA + NADH + H+ (R05305, EC 1.1.1.35). Catalysed by 3-hydroxyacyl-CoA dehydrogenase: LAJ19_07675, LAJ19_08945.
* 3-Oxopimeloyl-CoA <=> Glutaryl-CoA. 3-Oxopimeloyl-CoA + CoA <=> Glutaryl-CoA + Acetyl-CoA (R05586, EC 2.3.1.16). Catalysed by acetyl-CoA acyltransferase: LAJ19_07670, LAJ19_08935.
* Xanthine <=> Urate. Xanthine + NAD+ + H2O <=> Urate + NADH + H+ (R02103, EC 1.17.1.4). Catalysed by xanthine dehydrogenase small subunit: LAJ19_18830; xanthine dehydrogenase large subunit: xdhB (LAJ19_18825).
* Urate <=> 5-Hydroxyisourate. Urate + Oxygen + H2O <=> 5-Hydroxyisourate + Hydrogen peroxide (R02106, EC 1.7.3.3). Catalysed by urate oxidase: pucL (LAJ19_18565).
* 5-Hydroxyisourate <=> 5-Hydroxy-2-oxo-4-ureido-2,5-dihydro-1H-imidazole-5-carboxylate. 5-Hydroxyisourate + H2O <=> 5-Hydroxy-2-oxo-4-ureido-2,5-dihydro-1H-imidazole-5-carboxylate (R06601, EC 3.5.2.17). Catalysed by 5-hydroxyisourate hydrolase: uraH (LAJ19_18570).
* (S)-Allantoin <=> Allantoate. (S)-Allantoin + H2O <=> Allantoate (R02425, EC 3.5.2.5). Catalysed by allantoinase: LAJ19_19490.
* Ammonia <=> L-Glutamine. ATP + L-Glutamate + Ammonia <=> ADP + Orthophosphate + L-Glutamine (R00253, EC 6.3.1.2). Catalysed by glutamine synthetase: LAJ19_08590, glnA (LAJ19_08595), LAJ19_16090.
* Allantoate <=> (S)-Ureidoglycine. Allantoate + H2O <=> (S)-Ureidoglycine + Ammonia + CO2 (R02423, EC 3.5.3.9). Catalysed by allantoate deiminase: LAJ19_18440, LAJ19_19495.
* (S)-Ureidoglycine <=> (S)-Ureidoglycolate. (S)-Ureidoglycine + H2O <=> (S)-Ureidoglycolate + Ammonia (R05554, EC 3.5.3.26). Catalysed by (S)-ureidoglycine aminohydrolase: LAJ19_19485.
* 1,3,7-Trimethyluric acid <=> 3,6,8-Trimethylallantoin. 1,3,7-Trimethyluric acid + Oxygen + 2 H2O <=> 3,6,8-Trimethylallantoin + CO2 + Hydrogen peroxide (R07981, EC 1.7.3.3). Catalysed by urate oxidase: pucL.
* Acrylic acid <=> Acrylamide. Acrylic acid + Ammonia <=> Acrylamide + H2O (R05551, EC 3.5.1.4). Catalysed by amidase: LAJ19_06305, LAJ19_07625, LAJ19_16100.
* 3'-Phosphoadenylyl sulfate <=> Adenylyl sulfate. 3'-Phosphoadenylyl sulfate + H2O <=> Adenylyl sulfate + Orthophosphate (R00508, EC 3.1.3.7). Catalysed by bifunctional oligoribonuclease and PAP phosphatase NrnA: LAJ19_07000.
* Thiosulfate <=> Sulfite. Thiosulfate + Cyanide ion <=> Sulfite + Thiocyanate (R01931, EC 2.8.1.1). Catalysed by thiosulfate/3-mercaptopyruvate sulfurtransferase: LAJ19_02150, LAJ19_12185.
* UDP-glucose <=> UDP-glucuronate. UDP-glucose + H2O + 2 NAD+ <=> UDP-glucuronate + 2 NADH + 2 H+ (R00286, EC 1.1.1.22). Catalysed by UDPglucose 6-dehydrogenase: LAJ19_14230.
* Ethanol <=> Acetaldehyde. Ethanol + NAD+ <=> Acetaldehyde + NADH + H+ (R00754, EC 1.1.1.1). Catalysed by alcohol dehydrogenase: LAJ19_14315.
* D-Fructose 1-phosphate <=> Glycerone phosphate. D-Fructose 1-phosphate <=> Glycerone phosphate + D-Glyceraldehyde (R02568, EC 4.1.2.13). Catalysed by fructose-bisphosphate aldolase, class II: fba, LAJ19_13875.
* alpha-D-Glucose <=> beta-D-Glucose (R01602, EC 5.1.3.3). Catalysed by aldose 1-epimerase: LAJ19_00965, LAJ19_11930.
* D-Glucono-1,5-lactone <=> D-Gluconic acid. D-Glucono-1,5-lactone + H2O <=> D-Gluconic acid (R01519, EC 3.1.1.17). Catalysed by gluconolactonase: LAJ19_11410.
* beta-D-Glucose <=> beta-D-Glucose 6-phosphate. ATP + beta-D-Glucose <=> ADP + beta-D-Glucose 6-phosphate (R01600, EC 2.7.1.2). Catalysed by glucokinase: LAJ19_12550, LAJ19_13825, LAJ19_17645.
* beta-D-Glucose <=> beta-D-Glucose 6-phosphate. Polyphosphate + beta-D-Glucose <=> Polyphosphate + beta-D-Glucose 6-phosphate (R02187, EC 2.7.1.63). Catalysed by polyphosphate glucokinase: LAJ19_04745.
* alpha-D-Glucose <=> alpha-D-Glucose 6-phosphate. ATP + alpha-D-Glucose <=> ADP + alpha-D-Glucose 6-phosphate (R01786, EC 2.7.1.2). Catalysed by glucokinase: LAJ19_12550, LAJ19_13825, LAJ19_17645.
* alpha-D-Glucose <=> alpha-D-Glucose 6-phosphate. Polyphosphate + alpha-D-Glucose <=> Polyphosphate + alpha-D-Glucose 6-phosphate (R02189, EC 2.7.1.63). Catalysed by polyphosphate glucokinase: LAJ19_04745.
* D-Glucose 1-phosphate <=> alpha-D-Glucose 6-phosphate (R00959, EC 5.4.2.2). Catalysed by phosphoglucomutase: pgm (LAJ19_10605).
* Benzoyl phosphate <=> Benzoate. Benzoyl phosphate + H2O <=> Benzoate + Orthophosphate (R01421, EC 3.6.1.7). Catalysed by acylphosphatase: LAJ19_08055.
* Pyridoxine <=> Pyridoxal. Pyridoxine + NADP+ <=> Pyridoxal + NADPH + H+ (R01708, EC 1.1.1.65). Catalysed by pyridoxine 4-dehydrogenase: LAJ19_02610.
* Pyridoxamine <=> Pyridoxal. Pyridoxamine + H2O + Oxygen <=> Pyridoxal + Ammonia + Hydrogen peroxide (R01710, EC 1.4.3.5). Catalysed by pyridoxamine 5'-phosphate oxidase: pdxH (LAJ19_04730).
* Pyridoxine <=> Pyridoxal. Pyridoxine + Oxygen <=> Pyridoxal + Hydrogen peroxide (R01711, EC 1.4.3.5). Catalysed by pyridoxamine 5'-phosphate oxidase: pdxH.
* L-Homoserine <=> O-Phospho-L-homoserine. ATP + L-Homoserine <=> ADP + O-Phospho-L-homoserine (R01771, EC 2.7.1.39). Catalysed by homoserine kinase: thrB (LAJ19_13460).
* O-Phospho-L-homoserine <=> L-Threonine. O-Phospho-L-homoserine + H2O <=> L-Threonine + Orthophosphate (R01466, EC 4.2.3.1). Catalysed by threonine synthase: thrC (LAJ19_12830).
* L-Threonine <=> Glycine. L-Threonine <=> Glycine + Acetaldehyde (R00751, EC 4.1.2.48). Catalysed by threonine aldolase: LAJ19_09430.
* L-Homoserine <=> L-Aspartate 4-semialdehyde. L-Homoserine + NAD+ <=> L-Aspartate 4-semialdehyde + NADH + H+ (R01773, EC 1.1.1.3). Catalysed by homoserine dehydrogenase: LAJ19_03370.
* L-Homoserine <=> L-Aspartate 4-semialdehyde. L-Homoserine + NADP+ <=> L-Aspartate 4-semialdehyde + NADPH + H+ (R01775, EC 1.1.1.3). Catalysed by homoserine dehydrogenase: LAJ19_03370.
* L-Homoserine <=> O-Succinyl-L-homoserine. Succinyl-CoA + L-Homoserine <=> CoA + O-Succinyl-L-homoserine (R01777, EC 2.3.1.46). Catalysed by homoserine O-acetyltransferase/O-succinyltransferase: LAJ19_07980, LAJ19_08160, LAJ19_19765.
* L-Rhamnose <=> L-Rhamnulose (R02437, EC 5.3.1.14). Catalysed by L-rhamnose isomerase / sugar isomerase: rhaI (LAJ19_15645).
* L-Rhamnulose <=> L-Rhamnulose 1-phosphate. ATP + L-Rhamnulose <=> ADP + L-Rhamnulose 1-phosphate (R03014, EC 2.7.1.5). Catalysed by rhamnulokinase: LAJ19_15635.
* (S)-Lactate <=> Pyruvate. (S)-Lactate + NAD+ <=> Pyruvate + NADH + H+ (R00703, EC 1.1.1.27). Catalysed by L-lactate dehydrogenase: LAJ19_11730.
* epsilon-Caprolactone <=> 6-Hydroxyhexanoic acid. epsilon-Caprolactone + H2O <=> 6-Hydroxyhexanoic acid (R03751, EC 3.1.1.17). Catalysed by gluconolactonase: LAJ19_11410.
* 4-Hydroxyphenylacetate <=> 3,4-Dihydroxyphenylacetate. 4-Hydroxyphenylacetate + Oxygen + NADH + H+ <=> 3,4-Dihydroxyphenylacetate + NAD+ + H2O (R02698, EC 1.14.14.9). Catalysed by 4-hydroxyphenylacetate 3-monooxygenase: hpaB (LAJ19_18050).
* N-Succinyl-LL-2,6-diaminoheptanedioate <=> LL-2,6-Diaminoheptanedioate. N-Succinyl-LL-2,6-diaminoheptanedioate + H2O <=> Succinate + LL-2,6-Diaminoheptanedioate (R02734, EC 3.5.1.18). Catalysed by succinyl-diaminopimelate desuccinylase: LAJ19_16010.
* meso-2,6-Diaminoheptanedioate <=> L-Lysine. meso-2,6-Diaminoheptanedioate <=> L-Lysine + CO2 (R00451, EC 4.1.1.20). Catalysed by diaminopimelate decarboxylase: lysA (LAJ19_08765).
* D-Fructose <=> D-Fructose 1-phosphate. Protein N(pi)-phospho-L-histidine + D-Fructose <=> Protein histidine + D-Fructose 1-phosphate (R03232, EC 2.7.1.202). Catalysed by fructose PTS system EIIBC or EIIC component: LAJ19_17775.
* 2-Carboxy-2,5-dihydro-5-oxofuran-2-acetate <=> 2-Oxo-2,3-dihydrofuran-5-acetate. 2-Carboxy-2,5-dihydro-5-oxofuran-2-acetate <=> 2-Oxo-2,3-dihydrofuran-5-acetate + CO2 (R03470, EC 4.1.1.44). Catalysed by 4-carboxymuconolactone decarboxylase: LAJ19_08665.
* 7-Methyl-3-oxo-6-octenoyl-CoA <=> 5-Methylhex-4-enoyl-CoA + Acetyl-CoA. 7-Methyl-3-oxo-6-octenoyl-CoA + CoA <=> 5-Methylhex-4-enoyl-CoA + Acetyl-CoA (R08091, EC 2.3.1.16). Catalysed by acetyl-CoA acyltransferase: LAJ19_07670, LAJ19_08935.
* 5-Methyl-3-oxo-4-hexenoyl-CoA <=> 3-Methylcrotonyl-CoA. 5-Methyl-3-oxo-4-hexenoyl-CoA + CoA <=> 3-Methylcrotonyl-CoA + Acetyl-CoA (R08095, EC 2.3.1.16). Catalysed by acetyl-CoA acyltransferase: LAJ19_07670, LAJ19_08935.
* N-Succinyl-LL-2,6-diaminoheptanedioate <=> N-Succinyl-2-L-amino-6-oxoheptanedioate. N-Succinyl-LL-2,6-diaminoheptanedioate + 2-Oxoglutarate <=> N-Succinyl-2-L-amino-6-oxoheptanedioate + L-Glutamate (R04475, EC 2.6.1.17). Catalysed by N-succinyldiaminopimelate aminotransferase: LAJ19_12355.
* 3-Sulfocatechol <=> 2-Hydroxymuconate. 3-Sulfocatechol + Oxygen + H2O <=> 2-Hydroxymuconate + Sulfite (R07795, EC 1.13.11.2). Catalysed by catechol 2,3-dioxygenase: LAJ19_16535, LAJ19_16545, LAJ19_19610.
* Chloroacetaldehyde <=> Chloroacetic acid. Chloroacetaldehyde + NAD+ + H2O <=> Chloroacetic acid + NADH + H+ (R05286, EC 1.2.1.3). Catalysed by aldehyde dehydrogenase (NAD+): LAJ19_11300.
* Chloroacetic acid <=> Glycolate. Chloroacetic acid + H2O <=> Glycolate + Hydrochloric acid (R05287, EC 3.8.1.2). Catalysed by 2-haloacid dehalogenase: LAJ19_17610.
* trans-3-Chloro-2-propene-1-ol <=> trans-3-Chloroallyl aldehyde. trans-3-Chloro-2-propene-1-ol + NAD+ <=> trans-3-Chloroallyl aldehyde + NADH + H+ (R05233, EC 1.1.1.1). Catalysed by alcohol dehydrogenase: LAJ19_14315.
* trans-3-Chloroallyl aldehyde <=> trans-3-Chloroacrylic acid. trans-3-Chloroallyl aldehyde + H2O <=> trans-3-Chloroacrylic acid + 2 H+ (R05237, EC 1.2.1.3). Catalysed by aldehyde dehydrogenase (NAD+): LAJ19_11300.
* cis-3-Chloro-2-propene-1-ol <=> cis-3-Chloroallyl aldehyde. cis-3-Chloro-2-propene-1-ol + NAD+ <=> cis-3-Chloroallyl aldehyde + NADH + H+ (R05234, EC 1.1.1.1). Catalysed by alcohol dehydrogenase: LAJ19_14315.
* cis-3-Chloroallyl aldehyde <=> cis-3-Chloroacrylic acid. cis-3-Chloroallyl aldehyde + H2O <=> cis-3-Chloroacrylic acid + 2 H+ (R05238, EC 1.2.1.3). Catalysed by aldehyde dehydrogenase (NAD+): LAJ19_11300.
* 3-Vinylcatechol <=> 2-Hydroxy-6-oxoocta-2,4,7-trienoate. 3-Vinylcatechol + Oxygen <=> 2-Hydroxy-6-oxoocta-2,4,7-trienoate (R05404, EC 1.13.11.2). Catalysed by catechol 2,3-dioxygenase: LAJ19_16535, LAJ19_16545, LAJ19_19610.
* Benzoylacetyl-CoA <=> Benzoyl-CoA. Benzoylacetyl-CoA + CoA <=> Benzoyl-CoA + Acetyl-CoA (R05506, EC 2.3.1.16). Catalysed by acetyl-CoA acyltransferase: LAJ19_07670, LAJ19_08935.
* Phenylpropanoate <=> cis-3-(Carboxy-ethyl)-3,5-cyclo-hexadiene-1,2-diol. Phenylpropanoate + Oxygen + NADH + H+ <=> cis-3-(Carboxy-ethyl)-3,5-cyclo-hexadiene-1,2-diol + NAD+ (R06782, EC 1.14.12.19). Catalysed by 3-phenylpropionate/trans-cinnamate dioxygenase ferredoxin component: LAJ19_09835.
* 4-Chlorocatechol <=> 5-Chloro-2-hydroxymuconic semialdehyde. 4-Chlorocatechol + Oxygen <=> 5-Chloro-2-hydroxymuconic semialdehyde (R05406, EC 1.13.11.2). Catalysed by catechol 2,3-dioxygenase: LAJ19_16535, LAJ19_16545, LAJ19_19610.
* 1-Hydroxymethylnaphthalene <=> 1-Naphthaldehyde. 1-Hydroxymethylnaphthalene + NAD+ <=> 1-Naphthaldehyde + NADH + H+ (R06917, EC 1.1.1.1). Catalysed by alcohol dehydrogenase: LAJ19_14315.
* (2-Naphthyl)methanol <=> 2-Naphthaldehyde. (2-Naphthyl)methanol + NAD+ <=> 2-Naphthaldehyde + NADH + H+ (R06927, EC 1.1.1.1). Catalysed by alcohol dehydrogenase: LAJ19_14315.
* 2-Phenylacetamide <=> Phenylacetic acid. 2-Phenylacetamide + H2O <=> Phenylacetic acid + Ammonia (R02540, EC 3.5.1.4). Catalysed by amidase: LAJ19_06305, LAJ19_07625, LAJ19_16100.
* Benzamide <=> Benzoate. Benzamide + H2O <=> Benzoate + Ammonia (R05590, EC 3.5.1.4). Catalysed by amidase: LAJ19_06305, LAJ19_07625, LAJ19_16100.
* Trinitrotoluene <=> 4-Hydroxylamino-2,6-dinitrotoluene. Trinitrotoluene + 2 NADPH + 2 H+ <=> 4-Hydroxylamino-2,6-dinitrotoluene + 2 NADP+ + H2O (R08014, EC 1.-.-.-). Catalysed by N-ethylmaleimide reductase: LAJ19_14970.
* Trinitrotoluene <=> 4-Hydroxylamino-2,6-dinitrotoluene. Trinitrotoluene + 2 NADH + 2 H+ <=> 4-Hydroxylamino-2,6-dinitrotoluene + 2 NAD+ + H2O (R08017, EC 1.-.-.-). Catalysed by N-ethylmaleimide reductase: LAJ19_14970.
* Trinitrotoluene <=> 2-Hydroxylamino-4,6-dinitrotoluene. Trinitrotoluene + 2 NADH + 2 H+ <=> 2-Hydroxylamino-4,6-dinitrotoluene + 2 NAD+ + H2O (R08042, EC 1.-.-.-). Catalysed by N-ethylmaleimide reductase: LAJ19_14970.
* Methanesulfonic acid <=> Sulfite. Methanesulfonic acid + Reduced FMN + Oxygen <=> FMN + Sulfite + H2O + Formaldehyde (R10206, EC 1.14.14.34, 1.14.14.5). Catalysed by alkanesulfonate monooxygenase: LAJ19_08455, LAJ19_19285.
* 3,24-Dioxocholest-4-en-26-oyl-CoA <=> 3-Oxochol-4-en-24-oyl-CoA. 3,24-Dioxocholest-4-en-26-oyl-CoA + CoA <=> 3-Oxochol-4-en-24-oyl-CoA + Propanoyl-CoA (R13467, EC 2.3.1.16). Catalysed by acetyl-CoA acyltransferase: LAJ19_07670, LAJ19_08935.
* 3,22-Dioxochol-4-en-24-oyl-CoA <=> 3-Oxopregnene-20-carboxyl-CoA. 3,22-Dioxochol-4-en-24-oyl-CoA + CoA <=> 3-Oxopregnene-20-carboxyl-CoA + Acetyl-CoA (R13471, EC 2.3.1.16). Catalysed by acetyl-CoA acyltransferase: LAJ19_07670, LAJ19_08935.
* 3-[(3aS,4S,5R,7aS)-5-Hydroxy-7a-methyl-1-oxooctahydro-1H-inden-4-yl]-3-oxopropanoyl-CoA <=> (3aS,4S,5R,7aS)-5-Hydroxy-7a-methyl-1-oxooctahydro-1H-indene-4-carboxyl-CoA + Acetyl-CoA. 3-[(3aS,4S,5R,7aS)-5-Hydroxy-7a-methyl-1-oxooctahydro-1H-inden-4-yl]-3-oxopropanoyl-CoA + CoA <=> (3aS,4S,5R,7aS)-5-Hydroxy-7a-methyl-1-oxooctahydro-1H-indene-4-carboxyl-CoA + Acetyl-CoA (R13479, EC 2.3.1.16). Catalysed by acetyl-CoA acyltransferase: LAJ19_07670, LAJ19_08935.
* 9-Carboxy-6-methyl-3,7-dioxononanoyl-CoA <=> 7-Carboxy-4-methyl-5-oxoheptanoyl-CoA. 9-Carboxy-6-methyl-3,7-dioxononanoyl-CoA + CoA <=> 7-Carboxy-4-methyl-5-oxoheptanoyl-CoA + Acetyl-CoA (R13483, EC 2.3.1.16). Catalysed by acetyl-CoA acyltransferase: LAJ19_07670, LAJ19_08935.

This pathway is Microbial metabolism in diverse environments - Deinococcus taeanensis.
KEGG pathway dtae01120

[Modules complete in this genome]
* Pentose phosphate pathway, non-oxidative phase, fructose-6P => ribose-5P (M00007)
* Assimilatory sulfate reduction, sulfate => H2S (M00176)
* Phosphate acetyltransferase-acetate kinase pathway, acetyl-CoA => acetate (M00579)
